# Cardiolipin Biosynthesis CL(22:5(7Z,10Z,13Z,16Z,19Z)/18:4(6Z,9Z,12Z,15Z)/14:0/20:2(11Z,14Z)) (SMP0244833)

Organism: Homo sapiens
Category: Metabolite Pathway / Metabolic

## Description
Cardiolipin (CL) is an important component of the inner mitochondrial membrane where it constitutes about 20% of the total lipid composition. It is essential for the optimal function of numerous enzymes that are involved in mitochondrial energy metabolism (Wikipedia). Cardiolipin biosynthesis occurs mainly in the mitochondria, but there also exists an alternative synthesis route for CDP-diacylglycerol that takes place in the endoplasmic reticulum. This second route may supplement this pathway. All membrane-localized enzymes are coloured dark green in the image. First, dihydroxyacetone phosphate (or glycerone phosphate) from glycolysis is used by the cytosolic enzyme glycerol-3-phosphate dehydrogenase [NAD(+)] to synthesize sn-glycerol 3-phosphate. Second, the mitochondrial outer membrane enzyme glycerol-3-phosphate acyltransferase esterifies an acyl-group to the sn-1 position of sn-glycerol 3-phosphate to form 1-acyl-sn-glycerol 3-phosphate (lysophosphatidic acid or LPA). Third, the enzyme 1-acyl-sn-glycerol-3-phosphate acyltransferase converts LPA into phosphatidic acid (PA or 1,2-diacyl-sn-glycerol 3-phosphate) by esterifying an acyl-group to the sn-2 position of the glycerol backbone. PA is then transferred to the inner mitochondrial membrane to continue cardiolipin synthesis. Fourth, magnesium-dependent phosphatidate cytidylyltransferase catalyzes the conversion of PA into CDP-diacylglycerol. Fifth, CDP-diacylglycerol--glycerol-3-phosphate 3-phosphatidyltransferase synthesizes phosphatidylglycerophosphate (PGP). Sixth, phosphatidylglycerophosphatase and protein-tyrosine phosphatase dephosphorylates PGP to form phosphatidylglycerol (PG). Last, cardiolipin synthase catalyzes the synthesis of cardiolipin by transferring a phosphatidyl group from a second CDP-diacylglycerol to PG. It requires a divalent metal cation cofactor.

## Reactions among these elements
1. Dihydroxyacetone phosphate + NADH => Glycerol 3-phosphate + NAD; catalysed by Glycerol-3-phosphate dehydrogenase [NAD(+)], cytoplasmic (GPD1)
2. Clupanodonoyl-CoA + Glycerol 3-phosphate => Coenzyme A + LysoPA(22:5(7Z,10Z,13Z,16Z,19Z)/0:0); catalysed by Glycerol-3-phosphate acyltransferase (GPAM)

## Proteins
Glycerol-3-phosphate dehydrogenase [NAD(+)], cytoplasmic (GPD1, P21695); 1-Acyl-sn-glycerol-3-phosphate acyltransferase epsilon (AGPAT5, Q9NUQ2); Phosphatidate cytidylyltransferase 2 (CDS2, O95674); CDP-diacylglycerol--glycerol-3-phosphate 3-phosphatidyltransferase, mitochondrial (PGS1, Q32NB8); Phosphatidylglycerophosphatase and protein-tyrosine phosphatase 1 (PTPMT1, Q8WUK0); Cardiolipin synthase (CRLS1, Q9UJA2); Glycerol-3-phosphate acyltransferase

## Genes in the diagram
GPAM

## Metabolites
Clupanodonoyl-CoA; Coenzyme A; Cytidine monophosphate; Cytidine triphosphate; Dihydroxyacetone phosphate; Glycerol 3-phosphate; Hydrogen Ion; LysoPA(22:5(7Z,10Z,13Z,16Z,19Z)/0:0); NAD; NADH; PA(22:5(7Z,10Z,13Z,16Z,19Z)/18:4(6Z,9Z,12Z,15Z)); PG(16:0/16:0); Phosphate; Pyrophosphate; Stearidonoyl-CoA; Water

## References
PMID 16678169, PMID 21173190, PMID 22409430, PMID 16460752, PMID 24549054, PMID 7772607, PMID 14702039, PMID 17974005